Degradation of aromatic compounds - Serratia marcescens SM39
KEGG pathway smar01220
Organism: Serratia marcescens SM39 (Prokaryotes > Bacteria > Enterobacteria > Serratia)
Derived from the reference map by orthology, which does not show that the pathway is active here.
Class: Pathway map

Homoprotocatechuate degradation, homoprotocatechuate => 2-oxohept-3-enedioate (module M00533, partly present)
1) 3,4-Dihydroxyphenylacetate => 2-Hydroxy-5-carboxymethylmuconate semialdehyde. Reaction R03303. No gene is listed for this step.
2) 2-Hydroxy-5-carboxymethylmuconate semialdehyde => 5-Carboxymethyl-2-hydroxymuconate. 2-Hydroxy-5-carboxymethylmuconate semialdehyde + NAD+ + H2O <=> 5-Carboxymethyl-2-hydroxymuconate + NADH + H+ (R04418, EC 1.2.1.60). Catalysed by 5-carboxymethyl-2-hydroxymuconic-semialdehyde dehydrogenase: hpcC (SM39_4960).
3) 5-Carboxymethyl-2-hydroxymuconate <=> 5-Carboxy-2-oxohept-3-enedioate (R04379, EC 5.3.3.10). Catalysed by 5-carboxymethyl-2-hydroxymuconate isomerase: hpcD (SM39_4962).
4) 5-Carboxy-2-oxohept-3-enedioate => 2-Hydroxyhepta-2,4-dienedioate. 5-Carboxy-2-oxohept-3-enedioate <=> 2-Hydroxyhepta-2,4-dienedioate + CO2 (R04380, EC 4.1.1.68). Catalysed by 5-oxopent-3-ene-1,2,5-tricarboxylate decarboxylase / 2-hydroxyhepta-2,4-diene-1,7-dioate isomerase: hpcE1 (SM39_4958), hpcE2 (SM39_4959).
5) 2-Hydroxyhepta-2,4-dienedioate => 2-Oxohept-3-enedioate. 2-Oxohept-3-enedioate <=> 2-Hydroxyhepta-2,4-dienedioate (R04134, EC 5.3.3.-). Catalysed by 5-oxopent-3-ene-1,2,5-tricarboxylate decarboxylase / 2-hydroxyhepta-2,4-diene-1,7-dioate isomerase: hpcE1, hpcE2.

Further reactions
Acetaldehyde => Acetyl-CoA. Acetaldehyde + CoA + NAD+ <=> Acetyl-CoA + NADH + H+ (R00228, EC 1.2.1.10). Catalysed by acetaldehyde dehydrogenase / alcohol dehydrogenase: adhE (SM39_2176).
trans-Cinnamate => cis-3-(3-Carboxyethenyl)-3,5-cyclohexadiene-1,2-diol. trans-Cinnamate + Oxygen + NADH + H+ <=> cis-3-(3-Carboxyethenyl)-3,5-cyclohexadiene-1,2-diol + NAD+ (R06783, EC 1.14.12.19). Catalysed by 3-phenylpropionate/trans-cinnamate dioxygenase ferredoxin reductase component: SM39_3555.
4-Methylbenzyl alcohol => p-Tolualdehyde. 4-Methylbenzyl alcohol + NAD+ <=> p-Tolualdehyde + NADH + H+ (R05282, EC 1.1.1.90). Catalysed by aryl-alcohol dehydrogenase: SM39_0589.
2-Methylbenzyl alcohol => 2-Methylbenzaldehyde. 2-Methylbenzyl alcohol + NAD+ <=> 2-Methylbenzaldehyde + NADH + H+ (R05348, EC 1.1.1.90). Catalysed by aryl-alcohol dehydrogenase: SM39_0589.
3-Methylbenzyl alcohol => 3-Methylbenzaldehyde. 3-Methylbenzyl alcohol + NAD+ <=> 3-Methylbenzaldehyde + NADH + H+ (R05347, EC 1.1.1.90). Catalysed by aryl-alcohol dehydrogenase: SM39_0589.
2-Oxo-2,3-dihydrofuran-5-acetate => 3-Oxoadipate. 2-Oxo-2,3-dihydrofuran-5-acetate + H2O <=> 3-Oxoadipate (R02991, EC 3.1.1.24). Catalysed by 3-oxoadipate enol-lactonase / 4-carboxymuconolactone decarboxylase: SM39_2609.
Benzyl alcohol => Benzaldehyde. Benzyl alcohol + NAD+ <=> Benzaldehyde + NADH + H+ (R01763, EC 1.1.1.90). Catalysed by aryl-alcohol dehydrogenase: SM39_0589.
3,4-Dihydroxybenzoate => 3-Carboxy-cis,cis-muconate. 3,4-Dihydroxybenzoate + Oxygen <=> 3-Carboxy-cis,cis-muconate (R01631, EC 1.13.11.3). Catalysed by protocatechuate 3,4-dioxygenase, alpha subunit: SM39_2611; protocatechuate 3,4-dioxygenase, beta subunit: SM39_2612.
3-Carboxy-cis,cis-muconate => 2-Carboxy-2,5-dihydro-5-oxofuran-2-acetate. 2-Carboxy-2,5-dihydro-5-oxofuran-2-acetate <=> 3-Carboxy-cis,cis-muconate (R03307, EC 5.5.1.2). Catalysed by 3-carboxy-cis,cis-muconate cycloisomerase: SM39_2608.
2-Carboxy-2,5-dihydro-5-oxofuran-2-acetate => 2-Oxo-2,3-dihydrofuran-5-acetate. 2-Carboxy-2,5-dihydro-5-oxofuran-2-acetate <=> 2-Oxo-2,3-dihydrofuran-5-acetate + CO2 (R03470, EC 4.1.1.44). Catalysed by 4-carboxymuconolactone decarboxylase: SM39_0896; 3-oxoadipate enol-lactonase / 4-carboxymuconolactone decarboxylase: SM39_2609.
4-Hydroxybenzoate => 3,4-Dihydroxybenzoate. 4-Hydroxybenzoate + Oxygen + NADPH + H+ <=> 3,4-Dihydroxybenzoate + NADP+ + H2O (R01298, EC 1.14.13.2). Catalysed by p-hydroxybenzoate 3-monooxygenase: SM39_1936.
Phenol => 4-Hydroxybenzoate. 4-Hydroxybenzoate <=> Phenol + CO2 (R01238, EC 4.1.1.61). Catalysed by flavin prenyltransferase: ubiX (SM39_2930).
4-Hydroxyphenylacetate => 3,4-Dihydroxyphenylacetate. 4-Hydroxyphenylacetate + Oxygen + NADH + H+ <=> 3,4-Dihydroxyphenylacetate + NAD+ + H2O (R02698, EC 1.14.14.9). Catalysed by 4-hydroxyphenylacetate 3-monooxygenase: hpaB (SM39_4967); flavin reductase (NADH): hpaC (SM39_4968).
Phenylpropanoate => cis-3-(Carboxy-ethyl)-3,5-cyclo-hexadiene-1,2-diol. Phenylpropanoate + Oxygen + NADH + H+ <=> cis-3-(Carboxy-ethyl)-3,5-cyclo-hexadiene-1,2-diol + NAD+ (R06782, EC 1.14.12.19). Catalysed by 3-phenylpropionate/trans-cinnamate dioxygenase ferredoxin reductase component: SM39_3555.
1-Hydroxymethylnaphthalene => 1-Naphthaldehyde. 1-Hydroxymethylnaphthalene + NAD+ <=> 1-Naphthaldehyde + NADH + H+ (R06917, EC 1.1.1.1). Catalysed by S-(hydroxymethyl)glutathione dehydrogenase / alcohol dehydrogenase: SM39_0991; acetaldehyde dehydrogenase / alcohol dehydrogenase: adhE; alcohol dehydrogenase, propanol-preferring: adhP (SM39_1838).
(2-Naphthyl)methanol => 2-Naphthaldehyde. (2-Naphthyl)methanol + NAD+ <=> 2-Naphthaldehyde + NADH + H+ (R06927, EC 1.1.1.1). Catalysed by S-(hydroxymethyl)glutathione dehydrogenase / alcohol dehydrogenase: SM39_0991; acetaldehyde dehydrogenase / alcohol dehydrogenase: adhE; alcohol dehydrogenase, propanol-preferring: adhP.
